# Nucleotide metabolism - Rhizobium sp. ACO-34A
KEGG pathway rhia01232
Organism: Rhizobium sp. ACO-34A (Prokaryotes > Bacteria > Alphaproteobacteria > Rhizobium)
Derived from the reference map by orthology, which does not show that the pathway is active here.
Only part of this genome's gene assignments is listed here.
Class: Pathway map

Reactions:
IMP => Xanthosine 5'-phosphate. IMP + NAD+ + H2O <=> Xanthosine 5'-phosphate + NADH + H+ (R01130, EC 1.1.1.205). Catalysed by IMP dehydrogenase: ACO34A_05130.
UTP => CTP. ATP + UTP + Ammonia <=> ADP + Orthophosphate + CTP (R00571, EC 6.3.4.2). Catalysed by CTP synthase: ACO34A_10735.
UTP => CTP. ATP + UTP + L-Glutamine + H2O <=> ADP + Orthophosphate + CTP + L-Glutamate (R00573, EC 6.3.4.2). Catalysed by CTP synthase: ACO34A_10735.
Adenine => Hypoxanthine. Adenine + H2O <=> Hypoxanthine + Ammonia (R01244, EC 3.5.4.2). Catalysed by adenine deaminase: ACO34A_17900.
CMP <=> CDP. ATP + CMP <=> ADP + CDP (R00512, EC 2.7.4.25). Catalysed by CMP/dCMP kinase: ACO34A_00965.
dCMP <=> dCDP. ATP + dCMP <=> ADP + dCDP (R01665, EC 2.7.4.25). Catalysed by CMP/dCMP kinase: ACO34A_00965.
